Pathway: Biosynthesis of cofactors - Xylophilus sp. GOD-11R (part 2 of 2)
KEGG pathway xyg01240
Organism: Xylophilus sp. GOD-11R (Prokaryotes > Bacteria > Betaproteobacteria > Xylophilus)
The steps and any description are KEGG's general ones. This genome's genes are matched to them by orthology.

Pimeloyl-ACP biosynthesis, BioC-BioH pathway, malonyl-ACP => pimeloyl-ACP (module M00572, partly present):
8) 3-Hydroxypimeloyl-[acp] methyl ester => Enoylpimeloyl-[acp] methyl ester. 3-Hydroxypimeloyl-[acp] methyl ester <=> Enoylpimeloyl-[acp] methyl ester + H2O (R10121, EC 4.2.1.59). Catalysed by 3-hydroxyacyl-[acyl-carrier-protein] dehydratase: fabZ.
9) Enoylpimeloyl-[acp] methyl ester => Pimeloyl-[acyl-carrier protein] methyl ester. Enoylpimeloyl-[acp] methyl ester + NADPH + H+ <=> Pimeloyl-[acyl-carrier protein] methyl ester + NADP+ (R10122, EC 1.3.1.10). Catalysed by enoyl-[acyl-carrier protein] reductase I: fabI.
10) Pimeloyl-[acyl-carrier protein] methyl ester => Pimeloyl-[acyl-carrier protein]. Reaction R09725. No gene is listed for this step.

De novo pyrimidine biosynthesis, glutamine (+ PRPP) => UMP (module M00051, partly present):
1) L-Glutamine => Carbamoyl phosphate. 2 ATP + L-Glutamine + HCO3- + H2O <=> 2 ADP + Orthophosphate + L-Glutamate + Carbamoyl phosphate (R00575, EC 6.3.5.5). Catalysed by carbamoyl-phosphate synthase large subunit: carB (R9X41_08660); carbamoyl-phosphate synthase small subunit: carA (R9X41_08655).
2) Carbamoyl phosphate => N-Carbamoyl-L-aspartate. Carbamoyl phosphate + L-Aspartate <=> Orthophosphate + N-Carbamoyl-L-aspartate (R01397, EC 2.1.3.2). Catalysed by aspartate carbamoyltransferase catalytic subunit: R9X41_02395.
3) N-Carbamoyl-L-aspartate => (S)-Dihydroorotate. (S)-Dihydroorotate + H2O <=> N-Carbamoyl-L-aspartate (R01993, EC 3.5.2.3). Catalysed by dihydroorotase: R9X41_00365, R9X41_02400, pyrC (R9X41_04025).
4) (S)-Dihydroorotate => Orotate. (S)-Dihydroorotate + Quinone <=> Orotate + Hydroquinone (R01868, EC 1.3.5.2). Catalysed by dihydroorotate dehydrogenase: R9X41_00385, R9X41_07430. Alternatively: (S)-Dihydroorotate + NAD+ <=> Orotate + H+ + NADH (R01869, EC 1.3.1.14). Catalysed by dihydroorotate dehydrogenase electron transfer subunit: R9X41_21460; dihydroorotate dehydrogenase (NAD+) catalytic subunit: R9X41_21455.
5) Orotate + 5-Phospho-alpha-D-ribose 1-diphosphate => Orotidine 5'-phosphate. Orotidine 5'-phosphate + Diphosphate <=> Orotate + 5-Phospho-alpha-D-ribose 1-diphosphate (R01870, EC 2.4.2.10). Catalysed by orotate phosphoribosyltransferase: R9X41_21440, pyrE (R9X41_22215).
6) Orotidine 5'-phosphate => UMP. Orotidine 5'-phosphate <=> UMP + CO2 (R00965, EC 4.1.1.23). Catalysed by orotidine-5'-phosphate decarboxylase: pyrF (R9X41_22795).

Thiamine biosynthesis, prokaryotes, AIR (+ DXP/glycine) => TMP/TPP (module M00895, partly present):
1) Sulfur-carrier protein => Adenylyl-[sulfur-carrier protein]. Reaction R07459. No gene is listed for this step.
2) Adenylyl-[sulfur-carrier protein] => Thiocarboxy-[sulfur-carrier protein]. Reaction R07461. No gene is listed for this step.
3) New starting compound: Glycine => Iminoglycine. Glycine + Oxygen <=> Iminoglycine + Hydrogen peroxide (R07463, EC 1.4.3.19). Catalysed by glycine oxidase: R9X41_04915.
4) 1-Deoxy-D-xylulose 5-phosphate + Iminoglycine + Thiocarboxy-[sulfur-carrier protein] => 2-[(2R,5Z)-2-Carboxy-4-methylthiazol-5(2H)-ylidene]ethyl phosphate. 1-Deoxy-D-xylulose 5-phosphate + Iminoglycine + Thiocarboxy-[sulfur-carrier protein] <=> 2-[(2R,5Z)-2-Carboxy-4-methylthiazol-5(2H)-ylidene]ethyl phosphate + Sulfur-carrier protein + 2 H2O (R10247, EC 2.8.1.10). Catalysed by thiazole synthase: R9X41_04905.
5) 2-[(2R,5Z)-2-Carboxy-4-methylthiazol-5(2H)-ylidene]ethyl phosphate => 2-(2-Carboxy-4-methylthiazol-5-yl)ethyl phosphate. Reaction R09977. No gene is listed for this step.
6) New starting compound: Aminoimidazole ribotide => 4-Amino-2-methyl-5-(phosphooxymethyl)pyrimidine. Aminoimidazole ribotide + S-Adenosyl-L-methionine <=> 4-Amino-2-methyl-5-(phosphooxymethyl)pyrimidine + 5'-Deoxyadenosine + L-Methionine + Formate + CO (R03472, EC 4.1.99.17). Catalysed by phosphomethylpyrimidine synthase: thiC (R9X41_04920).
7) 4-Amino-2-methyl-5-(phosphooxymethyl)pyrimidine => 4-Amino-5-hydroxymethyl-2-methylpyrimidine diphosphate. ATP + 4-Amino-2-methyl-5-(phosphooxymethyl)pyrimidine <=> ADP + 4-Amino-5-hydroxymethyl-2-methylpyrimidine diphosphate (R04509, EC 2.7.4.7). Catalysed by hydroxymethylpyrimidine/phosphomethylpyrimidine kinase: R9X41_02335; hydroxymethylpyrimidine kinase / phosphomethylpyrimidine kinase / thiamine-phosphate diphosphorylase: thiD (R9X41_04900).
8) 4-Amino-5-hydroxymethyl-2-methylpyrimidine diphosphate + 2-(2-Carboxy-4-methylthiazol-5-yl)ethyl phosphate => Thiamin monophosphate. 4-Amino-5-hydroxymethyl-2-methylpyrimidine diphosphate + 2-(2-Carboxy-4-methylthiazol-5-yl)ethyl phosphate <=> Thiamin monophosphate + Diphosphate + CO2 (R10712, EC 2.5.1.3). Catalysed by hydroxymethylpyrimidine kinase / phosphomethylpyrimidine kinase / thiamine-phosphate diphosphorylase: thiD.
9) Thiamin monophosphate => Thiamin diphosphate. ATP + Thiamin monophosphate <=> ADP + Thiamin diphosphate (R00617, EC 2.7.4.16). Catalysed by thiamine-monophosphate kinase: thiL (R9X41_00985).

Ubiquinone biosynthesis, prokaryotes, chorismate (+ polyprenyl-PP) => ubiquinol (module M00117, partly present):
1) Chorismate <=> 4-Hydroxybenzoate. Reaction R01302. No gene is listed for this step.
2) 4-Hydroxybenzoate + all-trans-Polyprenyl diphosphate => 4-Hydroxy-3-polyprenylbenzoate. all-trans-Polyprenyl diphosphate + 4-Hydroxybenzoate <=> 4-Hydroxy-3-polyprenylbenzoate + Diphosphate (R05000, EC 2.5.1.39). Catalysed by 4-hydroxybenzoate polyprenyltransferase: ubiA (R9X41_21665).
3) 4-Hydroxy-3-polyprenylbenzoate => 2-Polyprenylphenol. Reaction R04985. No gene is listed for this step.
4) 2-Polyprenylphenol => 2-Polyprenyl-6-hydroxyphenol. Reaction R08768. No gene is listed for this step.
5) 2-Polyprenyl-6-hydroxyphenol => 2-Polyprenyl-6-methoxyphenol. 2-Polyprenyl-6-hydroxyphenol + S-Adenosyl-L-methionine <=> 2-Polyprenyl-6-methoxyphenol + S-Adenosyl-L-homocysteine (R08769, EC 2.1.1.222). Catalysed by 2-polyprenyl-6-hydroxyphenyl methylase / 3-demethylubiquinone-9 3-methyltransferase: ubiG (R9X41_04385).
6) 2-Polyprenyl-6-methoxyphenol => 2-Methoxy-6-all-trans-polyprenyl-1,4-benzoquinol. Reaction R12658. No gene is listed for this step.
7) 2-Methoxy-6-all-trans-polyprenyl-1,4-benzoquinol => 5-Methoxy-2-methyl-3-(all-trans-polyprenyl)benzene-1,4-diol. S-Adenosyl-L-methionine + 2-Methoxy-6-all-trans-polyprenyl-1,4-benzoquinol <=> S-Adenosyl-L-homocysteine + 5-Methoxy-2-methyl-3-(all-trans-polyprenyl)benzene-1,4-diol (R09737, EC 2.1.1.201). Catalysed by demethylmenaquinone methyltransferase / 2-methoxy-6-polyprenyl-1,4-benzoquinol methylase: ubiE (R9X41_17625).
8) 5-Methoxy-2-methyl-3-(all-trans-polyprenyl)benzene-1,4-diol => 3-Demethylubiquinol. 5-Methoxy-2-methyl-3-(all-trans-polyprenyl)benzene-1,4-diol + Reduced acceptor + Oxygen <=> 3-Demethylubiquinol + Acceptor + H2O (R12067, EC 1.14.99.60). Catalysed by 3-demethoxyubiquinol 3-hydroxylase: coq7 (R9X41_02280).
9) 3-Demethylubiquinol => Ubiquinol. S-Adenosyl-L-methionine + 3-Demethylubiquinol <=> S-Adenosyl-L-homocysteine + Ubiquinol (R12657, EC 2.1.1.64). Catalysed by 2-polyprenyl-6-hydroxyphenyl methylase / 3-demethylubiquinone-9 3-methyltransferase: ubiG.

Pyridoxal phosphate biosynthesis, erythrose-4P => pyridoxal-P (module M00124, partly present):
1) D-Erythrose 4-phosphate <=> 4-Phospho-D-erythronate. Reaction R01825. No gene is listed for this step.
2) 4-Phospho-D-erythronate <=> 2-Oxo-3-hydroxy-4-phosphobutanoate. Reaction R04210. No gene is listed for this step.
3) 2-Oxo-3-hydroxy-4-phosphobutanoate <=> O-Phospho-4-hydroxy-L-threonine. O-Phospho-4-hydroxy-L-threonine + 2-Oxoglutarate <=> 2-Oxo-3-hydroxy-4-phosphobutanoate + L-Glutamate (R05085, EC 2.6.1.52). Catalysed by phosphoserine aminotransferase: serC (R9X41_04370).
4) O-Phospho-4-hydroxy-L-threonine => 2-Amino-3-oxo-4-phosphonooxybutyrate. O-Phospho-4-hydroxy-L-threonine + NAD+ <=> 2-Amino-3-oxo-4-phosphonooxybutyrate + NADH + H+ (R05681, EC 1.1.1.262). Catalysed by 4-hydroxythreonine-4-phosphate dehydrogenase: pdxA (R9X41_02880).
5) 2-Amino-3-oxo-4-phosphonooxybutyrate => 3-Amino-2-oxopropyl phosphate. 2-Amino-3-oxo-4-phosphonooxybutyrate <=> 3-Amino-2-oxopropyl phosphate + CO2 (R07406, EC 1.1.1.262). Catalysed by 4-hydroxythreonine-4-phosphate dehydrogenase: pdxA.
6) 3-Amino-2-oxopropyl phosphate => Pyridoxine phosphate. 3-Amino-2-oxopropyl phosphate + 1-Deoxy-D-xylulose 5-phosphate <=> Pyridoxine phosphate + Orthophosphate + 2 H2O (R05838, EC 2.6.99.2). Catalysed by pyridoxine 5-phosphate synthase: R9X41_17855.
7) Pyridoxine phosphate => Pyridoxal phosphate. Pyridoxine phosphate + Oxygen <=> Hydrogen peroxide + Pyridoxal phosphate (R00278, EC 1.4.3.5). Catalysed by pyridoxamine 5'-phosphate oxidase: pdxH (R9X41_07580).

NAD biosynthesis, aspartate => quinolinate => NAD (module M00115, partly present):
1) L-Aspartate => Iminoaspartate. L-Aspartate + NAD+ <=> Iminoaspartate + NADH + H+ (R07410, EC 1.4.1.21). Catalysed by aspartate dehydrogenase: R9X41_02020. Alternatively: L-Aspartate + NADP+ <=> Iminoaspartate + NADPH + H+ (R07407, EC 1.4.1.21). Catalysed by aspartate dehydrogenase: R9X41_02020.
2) Iminoaspartate => Quinolinate. Reaction R04292. No gene is listed for this step.
3) Quinolinate => Nicotinate D-ribonucleotide. Reaction R03348. No gene is listed for this step.
4) Nicotinate D-ribonucleotide => Deamino-NAD+. ATP + Nicotinate D-ribonucleotide <=> Diphosphate + Deamino-NAD+ (R03005, EC 2.7.7.18). Catalysed by nicotinate-nucleotide adenylyltransferase: nadD (R9X41_13785).
5) Deamino-NAD+ => NAD+. ATP + Deamino-NAD+ + L-Glutamine + H2O <=> AMP + Diphosphate + NAD+ + L-Glutamate (R00257, EC 6.3.5.1). Catalysed by NAD+ synthase (glutamine-hydrolysing): R9X41_23395.

Pantothenate biosynthesis, valine/L-aspartate => pantothenate (module M00119, partly present):
1) L-Valine <=> 3-Methyl-2-oxobutanoic acid. L-Valine + 2-Oxoglutarate <=> 3-Methyl-2-oxobutanoic acid + L-Glutamate (R01214, EC 2.6.1.42). Catalysed by branched-chain amino acid aminotransferase: R9X41_22260.
2) 3-Methyl-2-oxobutanoic acid => 2-Dehydropantoate. 5,10-Methylenetetrahydrofolate + 3-Methyl-2-oxobutanoic acid + H2O <=> Tetrahydrofolate + 2-Dehydropantoate (R01226, EC 2.1.2.11). Catalysed by 3-methyl-2-oxobutanoate hydroxymethyltransferase: panB (R9X41_14115).
3) 2-Dehydropantoate => (R)-Pantoate. (R)-Pantoate + NADP+ <=> 2-Dehydropantoate + NADPH + H+ (R02472, EC 1.1.1.169). Catalysed by 2-dehydropantoate 2-reductase: R9X41_10970, R9X41_11260.
4) New starting compound: L-Aspartate => beta-Alanine. Reaction R00489. No gene is listed for this step.
5) (R)-Pantoate + beta-Alanine => Pantothenate. ATP + (R)-Pantoate + beta-Alanine <=> AMP + Diphosphate + Pantothenate (R02473, EC 6.3.2.1). Catalysed by pantoate--beta-alanine ligase: panC (R9X41_14120).

C1-unit interconversion, prokaryotes (module M00140, partly present):
1) Tetrahydrofolate => 5,10-Methylenetetrahydrofolate. 5,10-Methylenetetrahydrofolate + Glycine + H2O <=> Tetrahydrofolate + L-Serine (R00945, EC 2.1.2.1). Catalysed by glycine hydroxymethyltransferase: glyA (R9X41_05005), R9X41_22305.
2) 5,10-Methylenetetrahydrofolate <=> 5,10-Methenyltetrahydrofolate. 5,10-Methylenetetrahydrofolate + NADP+ <=> 5,10-Methenyltetrahydrofolate + NADPH (R01220, EC 1.5.1.5). Catalysed by methylenetetrahydrofolate dehydrogenase (NADP+) / methenyltetrahydrofolate cyclohydrolase: folD (R9X41_07450).
3) 5,10-Methenyltetrahydrofolate <=> 10-Formyltetrahydrofolate. 5,10-Methenyltetrahydrofolate + H2O <=> 10-Formyltetrahydrofolate + H+ (R01655, EC 3.5.4.9). Catalysed by methylenetetrahydrofolate dehydrogenase (NADP+) / methenyltetrahydrofolate cyclohydrolase: folD.
4) 10-Formyltetrahydrofolate => Tetrahydrofolate. Reaction R00943. No gene is listed for this step.

Further reactions:
- Uroporphyrinogen III => Precorrin 2. 2 S-Adenosyl-L-methionine + Uroporphyrinogen III <=> 2 S-Adenosyl-L-homocysteine + Precorrin 2 (R03194, EC 2.1.1.107). Catalysed by uroporphyrin-III C-methyltransferase: cobA (R9X41_10610); uroporphyrin-III C-methyltransferase: R9X41_05280.
- Sirohydrochlorin => Cobalt-sirohydrochlorin. Sirohydrochlorin + Cobalt ion <=> Cobalt-sirohydrochlorin + 2 H+ (R05807, EC 4.99.1.3). Catalysed by sirohydrochlorin cobaltochelatase: R9X41_11770.
- Cobyrinate => Cob(II)yrinate a,c diamide. Cobyrinate + 2 L-Glutamine + 2 ATP + 2 H2O <=> Cob(II)yrinate a,c diamide + 2 L-Glutamate + 2 ADP + 2 Orthophosphate (R05815, EC 6.3.5.11). Catalysed by cobyrinic acid a,c-diamide synthase: R9X41_07940.
- 2-Succinylbenzoyl-CoA => 1,4-Dihydroxy-2-naphthoyl-CoA. 2-Succinylbenzoyl-CoA <=> 1,4-Dihydroxy-2-naphthoyl-CoA + H2O (R07263, EC 4.1.3.36). Catalysed by naphthoate synthase: R9X41_17280.
- 1,4-Dihydroxy-2-naphthoyl-CoA => 1,4-Dihydroxy-2-naphthoate. 1,4-Dihydroxy-2-naphthoyl-CoA + H2O <=> 1,4-Dihydroxy-2-naphthoate + CoA (R07262, EC 3.1.2.28). Catalysed by 1,4-dihydroxy-2-naphthoyl-CoA hydrolase: R9X41_23230.
- Hydrogenobyrinate => Hydrogenobyrinate a,c diamide. Hydrogenobyrinate + 2 L-Glutamine + 2 ATP + 2 H2O <=> Hydrogenobyrinate a,c diamide + 2 Orthophosphate + 2 L-Glutamate + 2 ADP (R05224, EC 6.3.5.9). Catalysed by cobyrinic acid a,c-diamide synthase: R9X41_07940.
- Demethylmenaquinol => Menaquinol. Demethylmenaquinol + S-Adenosyl-L-methionine <=> Menaquinol + S-Adenosyl-L-homocysteine (R09736, EC 2.1.1.163). Catalysed by demethylmenaquinone methyltransferase / 2-methoxy-6-polyprenyl-1,4-benzoquinol methylase: ubiE.
- Coproporphyrin III => Fe-coproporphyrin III. Fe-coproporphyrin III + 2 H+ <=> Coproporphyrin III + Fe2+ (R11329, EC 4.99.1.9). Catalysed by protoporphyrin/coproporphyrin ferrochelatase: hemH.
- L-Formylkynurenine => L-Kynurenine. L-Formylkynurenine + H2O <=> Formate + L-Kynurenine (R01959, EC 3.5.1.9). Catalysed by arylformamidase: R9X41_12405, R9X41_18615.
- D-Glucose 1-phosphate => UDP-glucose. UTP + D-Glucose 1-phosphate <=> Diphosphate + UDP-glucose (R00289, EC 2.7.7.9). Catalysed by UTP--glucose-1-phosphate uridylyltransferase: galU (R9X41_05265).
- UDP-glucose => UDP-glucuronate. UDP-glucose + H2O + 2 NAD+ <=> UDP-glucuronate + 2 NADH + 2 H+ (R00286, EC 1.1.1.22). Catalysed by UDPglucose 6-dehydrogenase: R9X41_04495.
- L-Gulonate => L-Gulono-1,4-lactone. L-Gulono-1,4-lactone + H2O <=> L-Gulonate (R02933, EC 3.1.1.17). Catalysed by gluconolactonase: R9X41_07280, R9X41_11000, R9X41_14790.
- (2R)-3-Sulfolactate => 3-Sulfopyruvate. (2R)-3-Sulfolactate + NAD+ <=> 3-Sulfopyruvate + NADH + H+ (R07136, EC 1.1.1.337). Catalysed by L-2-hydroxycarboxylate dehydrogenase (NAD+): R9X41_06580.
- 3-Aminopropanal => beta-Alanine. 3-Aminopropanal + NAD+ + H2O <=> beta-Alanine + NADH + H+ (R00904, EC 1.2.1.3). Catalysed by aldehyde dehydrogenase (NAD+): R9X41_06545.
- 8-Amino-7-(carboxyamino)nonanoate => Dethiobiotin. 8-Amino-7-(carboxyamino)nonanoate + ATP <=> Dethiobiotin + ADP + Orthophosphate (R12934, EC 6.3.3.3). Catalysed by dethiobiotin synthetase: bioD.
- Chorismate => 4-Amino-4-deoxychorismate. Chorismate + L-Glutamine <=> 4-Amino-4-deoxychorismate + L-Glutamate (R01716, EC 2.6.1.85). Catalysed by para-aminobenzoate synthetase / 4-amino-4-deoxychorismate lyase: pabB (R9X41_22165).
- 4-Amino-4-deoxychorismate => 4-Aminobenzoate. 4-Amino-4-deoxychorismate <=> 4-Aminobenzoate + Pyruvate (R05553, EC 4.1.3.38). Catalysed by para-aminobenzoate synthetase / 4-amino-4-deoxychorismate lyase: pabB.
- Phylloquinone => Phylloquinol. Phylloquinone + NADH + H+ <=> Phylloquinol + NAD+ (R03816, EC 1.6.5.2). Catalysed by NAD(P)H dehydrogenase (quinone): R9X41_09450; NAD(P)H dehydrogenase (quinone): R9X41_12555; NAD(P)H dehydrogenase (quinone): R9X41_10455.
- Heme => Heme O. Heme + H2O + trans,trans-Farnesyl diphosphate <=> Heme O + Diphosphate (R07411, EC 2.5.1.141). Catalysed by heme o synthase: cyoE (R9X41_21035).
- Heme O => Heme A. Heme O + H2O + 2 Acceptor <=> Heme A + 2 Reduced acceptor (R07412, EC 1.17.99.9). Catalysed by heme a synthase: R9X41_21040.
- GTP => 7,8-Dihydroneopterin 3'-triphosphate. GTP + H2O <=> 7,8-Dihydroneopterin 3'-triphosphate + Formate (R00424, EC 3.5.4.16). Catalysed by GTP cyclohydrolase IA: folE.
- 7,8-Dihydroneopterin 3'-triphosphate => 6-Pyruvoyltetrahydropterin. 7,8-Dihydroneopterin 3'-triphosphate <=> 6-Pyruvoyltetrahydropterin + Triphosphate (R04286, EC 4.2.3.12). Catalysed by 6-pyruvoyltetrahydropterin/6-carboxytetrahydropterin synthase: R9X41_04195.
- 4-Methyl-5-(2-phosphooxyethyl)thiazole + 4-Amino-5-hydroxymethyl-2-methylpyrimidine diphosphate => Thiamin monophosphate. 4-Amino-5-hydroxymethyl-2-methylpyrimidine diphosphate + 4-Methyl-5-(2-phosphooxyethyl)thiazole <=> Diphosphate + Thiamin monophosphate (R03223, EC 2.5.1.3). Catalysed by hydroxymethylpyrimidine kinase / phosphomethylpyrimidine kinase / thiamine-phosphate diphosphorylase: thiD.
- Menaquinone => Menaquinol. Menaquinone + H+ + NADH <=> Menaquinol + NAD+ (R02964, EC 1.6.5.2). Catalysed by NAD(P)H dehydrogenase (quinone): R9X41_09450; NAD(P)H dehydrogenase (quinone): R9X41_12555; NAD(P)H dehydrogenase (quinone): R9X41_10455.
- NAD+ => NADP+. ATP + NAD+ <=> ADP + NADP+ (R00104, EC 2.7.1.23). Catalysed by NAD+ kinase: R9X41_20835.
- Dihydrofolate <=> Folate. Dihydrofolate + NAD+ <=> Folate + NADH + H+ (R02235, EC 1.5.1.3). Catalysed by dihydrofolate reductase: R9X41_04705.
- Folate => Tetrahydrofolate. Tetrahydrofolate + 2 NAD+ <=> Folate + 2 NADH + 2 H+ (R00937, EC 1.5.1.3). Catalysed by dihydrofolate reductase: R9X41_04705.
- Tetrahydrofolate <=> THF-L-glutamate. ATP + Tetrahydrofolate + L-Glutamate <=> ADP + Orthophosphate + THF-L-glutamate (R00942, EC 6.3.2.17). Catalysed by dihydrofolate synthase / folylpolyglutamate synthase: folC.
- Folate => Tetrahydrofolate. Tetrahydrofolate + 2 NADP+ <=> Folate + 2 NADPH + 2 H+ (R00940, EC 1.5.1.3). Catalysed by dihydrofolate reductase: R9X41_04705.
- Dihydrofolate <=> Folate. Dihydrofolate + NADP+ <=> Folate + NADPH + H+ (R02236, EC 1.5.1.3). Catalysed by dihydrofolate reductase: R9X41_04705.
- 4-Amino-5-hydroxymethyl-2-methylpyrimidine => 4-Amino-2-methyl-5-(phosphooxymethyl)pyrimidine. ATP + 4-Amino-5-hydroxymethyl-2-methylpyrimidine <=> ADP + 4-Amino-2-methyl-5-(phosphooxymethyl)pyrimidine (R03471, EC 2.7.1.49). Catalysed by hydroxymethylpyrimidine/phosphomethylpyrimidine kinase: R9X41_02335; hydroxymethylpyrimidine kinase / phosphomethylpyrimidine kinase / thiamine-phosphate diphosphorylase: thiD.
- Enzyme N6-(dihydrolipoyl)lysine <=> Enzyme N6-(lipoyl)lysine. Enzyme N6-(dihydrolipoyl)lysine + NAD+ <=> Enzyme N6-(lipoyl)lysine + NADH + H+ (R07618, EC 1.8.1.4). Catalysed by dihydrolipoyl dehydrogenase: lpdA (R9X41_07480), lpdA (R9X41_13095).
- L-Methionine => S-Adenosyl-L-methionine. Orthophosphate + Diphosphate + S-Adenosyl-L-methionine <=> ATP + L-Methionine + H2O (R00177, EC 2.5.1.6). Catalysed by S-adenosylmethionine synthetase: metK (R9X41_02565).
- Nicotinamide => Nicotinate. Nicotinamide + H2O <=> Nicotinate + Ammonia (R01268, EC 3.5.1.19). Catalysed by nicotinamidase/pyrazinamidase: pncA (R9X41_15945).
- Nicotinate => Nicotinate D-ribonucleotide. Nicotinate D-ribonucleotide + Diphosphate + ADP + Orthophosphate <=> Nicotinate + 5-Phospho-alpha-D-ribose 1-diphosphate + ATP + H2O + H+ (R01724, EC 6.3.4.21). Catalysed by nicotinate phosphoribosyltransferase: pncB (R9X41_11155).
- Cob(I)alamin => Cobamide coenzyme. ATP + Cob(I)alamin <=> Triphosphate + Cobamide coenzyme (R01492, EC 2.5.1.17). Catalysed by cob(I)alamin adenosyltransferase: R9X41_23220; cob(I)alamin adenosyltransferase: cobO.
- L-Cysteine => [Enzyme]-S-sulfanylcysteine. [Enzyme]-cysteine + L-Cysteine <=> [Enzyme]-S-sulfanylcysteine + L-Alanine (R07460, EC 2.8.1.7). Catalysed by cysteine desulfurase: R9X41_07355.
- 7,8-Dihydrobiopterin => Tetrahydrobiopterin. Tetrahydrobiopterin + NADP+ <=> 7,8-Dihydrobiopterin + NADPH + H+ (R11765, EC 1.5.1.3). Catalysed by dihydrofolate reductase: R9X41_04705.
- THF-polyglutamate <=> THF-polyglutamate. ATP + THF-polyglutamate(n) + L-Glutamate <=> ADP + Orthophosphate + THF-polyglutamate(n+1) (R04241, EC 6.3.2.17). Catalysed by dihydrofolate synthase / folylpolyglutamate synthase: folC.

Modules complete in this genome:
- Riboflavin biosynthesis, plants and bacteria, GTP => riboflavin/FMN/FAD (M00125)
- Tetrahydrofolate biosynthesis, GTP => THF (M00126)
- Adenine ribonucleotide biosynthesis, IMP => ADP,ATP (M00049)
- Pyrimidine ribonucleotide biosynthesis, UMP => UDP/UTP,CDP/CTP (M00052)
- Glutathione biosynthesis, glutamate => glutathione (M00118)
- Coenzyme A biosynthesis, pantothenate => CoA (M00120)
- Heme biosynthesis, plants and bacteria, glutamate => heme (M00121)
- Cobalamin biosynthesis, cobyrinate a,c-diamide => cobalamin (M00122)
- Biotin biosynthesis, pimeloyl-ACP/CoA => biotin (M00123)
- Lipoic acid biosynthesis, plants and bacteria, octanoyl-ACP => dihydrolipoyl-E2/H (M00881)
- Molybdenum cofactor biosynthesis, GTP => molybdenum cofactor (M00880)
